One subsystem of Model Exported from COBRA Toolbox (emilpaulitz/PCM), a genome-scale metabolic model of an organism or community that the file does not name: 4 reactions and 8 genes.

reaction | equation | compartment | EC | gene rule | PMID
ATP:UMP phosphotransferase | Adenosine 5-triphosphate + Uridine 5-phosphate ⇌ Adenosine 5-diphosphate + Uridine diphosphate | chloroplast | 2.7.4.14, 2.7.4.22 | CFC21_038448 or CFC21_044783 or CFC21_050533 | -
ATP:CMP phosphotransferase | Adenosine 5-triphosphate + Cytidine 5-monophosphate ⇌ Adenosine 5-diphosphate + CDP | chloroplast | 2.7.4.14, 2.7.4.25 | - | -
ATP:CDP phosphotransferase | Adenosine 5-triphosphate + CDP → Adenosine 5-diphosphate + Cytidine triphosphate | chloroplast | 2.7.4.6 | CFC21_009544 or CFC21_064686 or CFC21_076454 or lcl_CM022212.1_prot_KAF6992562.1_5834 or lcl_CM022224.1_prot_KAF7064036.1_1198 | -
ATP:UDP phosphotransferase | Adenosine 5-triphosphate + Uridine diphosphate → Adenosine 5-diphosphate + Uridine triphosphate | chloroplast | 2.7.4.6 | CFC21_009544 or CFC21_064686 or CFC21_076454 or lcl_CM022212.1_prot_KAF6992562.1_5834 or lcl_CM022224.1_prot_KAF7064036.1_1198 | -

Genes: CFC21_009544, CFC21_064686, CFC21_076454, lcl_CM022212.1_prot_KAF6992562.1_5834, lcl_CM022224.1_prot_KAF7064036.1_1198, CFC21_038448, CFC21_044783, CFC21_050533

Subsystem: MetaCyc:pyrimidine ribonucleotides interconversion